749551.3 (emmamglass/ProbioticsAndWomensHealth): Phosphonate and phosphinate metabolism
Organism: Centipeda artemidis F0399
3 reactions and 4 genes.
The model file names no subsystems; reactions are grouped by the subsystem or pathway that their identifiers have in BiGG, VMH, KEGG or MetaCyc, so a group may be only a fragment of its pathway.
The model names genes by KEGG entries, such as cbw:RR42_s0339. These are probably homologs, not this organism's own genes.

1. Phosphoenolpyruvate 2,3-phosphonomutase, EC 5.4.2.9
   3-Phosphonopyruvate => Phosphoenolpyruvate + H+  (cytosol)
   Genes: cbw:RR42_s0339 or ppoa:BJK05_19415

2. 3-phosphonopyruvate carboxy-lyase, EC 4.1.1.82
   H+ + 3-Phosphonopyruvate => Phosphonoacetaldehyde + CO2  (cytosol)
   Genes: selo:AXE86_05285

3. (2-Aminoethyl)phosphonate:pyruvate aminotransferase, EC 2.6.1.37
   Ciliatine + Pyruvate <=> L-Alanine + Phosphonoacetaldehyde  (cytosol)
   Genes: bfg:BF638R_1869

Genes: cbw:RR42_s0339, ppoa:BJK05_19415, selo:AXE86_05285, bfg:BF638R_1869